Degradation of aromatic compounds - Ignavigranum ruoffiae
KEGG pathway iru01220
Organism: Ignavigranum ruoffiae (Prokaryotes > Bacteria > Bacilli > Ignavigranum)
The steps and any description are KEGG's general ones. This genome's genes are matched to them by orthology.
Only part of this genome's gene assignments is listed here.
Class: Pathway map

Reactions
* Acetaldehyde => Acetyl-CoA. Acetaldehyde + CoA + NAD+ <=> Acetyl-CoA + NADH + H+ (R00228, EC 1.2.1.10). Catalysed by acetaldehyde dehydrogenase / alcohol dehydrogenase: adhE (M0R79_01575).
* 1-Hydroxymethylnaphthalene => 1-Naphthaldehyde. 1-Hydroxymethylnaphthalene + NAD+ <=> 1-Naphthaldehyde + NADH + H+ (R06917, EC 1.1.1.1). Catalysed by acetaldehyde dehydrogenase / alcohol dehydrogenase: adhE.
* (2-Naphthyl)methanol => 2-Naphthaldehyde. (2-Naphthyl)methanol + NAD+ <=> 2-Naphthaldehyde + NADH + H+ (R06927, EC 1.1.1.1). Catalysed by acetaldehyde dehydrogenase / alcohol dehydrogenase: adhE.
